One subsystem of Path2Models BMID000000141150, a genome-scale metabolic model of Candidatus Nitrospira defluvii: 14 reactions and 24 genes.
The model assigns no subsystems; reactions are grouped by the KEGG pathway of their KEGG reaction, so a group may be only a fragment of its pathway. Arrows are two-way because the pipeline did not curate directions.

1. UDP-N-acetylmuramoyl-L-alanyl-D-glutamyl-meso-2,6-diaminoheptanedioate:D-alanyl-D-alanine ligase(ADP-forming), EC 6.3.2.10, 6.3.2.15
   H(+) + UDP-N-acetylmuramoyl-L-alanyl-D-glutamyl-6-carboxy-L-lysyl-D-alanyl-D-alanine + ADP + phosphate <-> UDP-N-acetylmuramoyl-L-alanyl-D-gamma-glutamyl-meso-2,6-diaminoheptanedioate(4-) + ATP + D-alanyl-D-alanine  (intracellular)
   Genes: NIDE0757 or MetaCyc_GI4U_745_MONOMER

2. D-alanine:D-alanine ligase (ADP-forming), EC 6.3.2.4
   H(+) + D-alanyl-D-alanine + ADP + phosphate <-> 2 D-alanine zwitterion + ATP  (intracellular)
   Genes: NIDE0474 or NIDE0764 or MetaCyc_GI4U_470_MONOMER or MetaCyc_GI4U_752_MONOMER

3. UDP-N-acetylmuramoyl-L-alanyl-D-glutamyl-L-lysine:alanyl-D-alanine ligase (ADP-forming), EC 6.3.2.10
   H(+) + ADP + UDP-N-acetyl-alpha-D-muramoyl-L-alanyl-gamma-D-glutamyl-L-lysyl-D-alanyl-D-alanine + phosphate <-> ATP + D-alanyl-D-alanine + UDP-N-acetylmuramoyl-L-alanyl-D-gamma-glutamyl-L-lysine(3-)  (intracellular)
   Genes: NIDE0757

4. UDP-N-acetylmuramoyl-L-alanyl-D-glutamate:(L)-meso-2,6-diaminoheptanedioate gamma-ligase (ADP-forming), EC 6.3.2.13
   H(+) + UDP-N-acetylmuramoyl-L-alanyl-D-gamma-glutamyl-meso-2,6-diaminoheptanedioate(4-) + ADP + phosphate <-> ATP + meso-2,6-diaminopimelic acid dizwitterion + UDP-N-acetylmuramoyl-L-alanyl-D-glutamate(4-)  (intracellular)
   Genes: NIDE0756 or MetaCyc_GI4U_744_MONOMER

5. UDP-N-acetylmuramoyl-L-alanine:D-glutamate ligase(ADP-forming), EC 6.3.2.9
   H(+) + ADP + phosphate + UDP-N-acetylmuramoyl-L-alanyl-D-glutamate(4-) <-> UDP-N-acetylmuramoyl-L-alaninate(3-) + ATP + D-glutamate  (intracellular)
   Genes: NIDE0759 or MetaCyc_GI4U_747_MONOMER

6. UDP-N-acetylmuramate:L-alanine ligase (ADP-forming), EC 6.3.2.8
   H(+) + UDP-N-acetylmuramoyl-L-alaninate(3-) + ADP + phosphate <-> ATP + L-alanine zwitterion + UDP-N-acetyl-alpha-D-muramate  (intracellular)
   Genes: NIDE0762 or MetaCyc_GI4U_750_MONOMER

7. UDP-N-acetylmuramate:NADP+ oxidoreductase, EC 1.1.1.158
   H(+) + NADH(2-) + UDP-N-acetyl-3-O-(1-carboxylatovinyl)-alpha-D-glucosamine <-> UDP-N-acetyl-alpha-D-muramate + NAD(+)  (intracellular)
   Genes: NIDE0763

8. UDP-N-acetylmuramate:NADP+ oxidoreductase, EC 1.1.1.158
   H(+) + UDP-N-acetyl-3-O-(1-carboxylatovinyl)-alpha-D-glucosamine + NADPH <-> NADP(+) + UDP-N-acetyl-alpha-D-muramate  (intracellular)
   Genes: NIDE0763 or MetaCyc_GI4U_751_MONOMER

9. undecaprenyl-diphosphate phosphohydrolase, EC 3.6.1.27
   H2O + Undecaprenyl diphosphate <-> H(+) + ditrans,octacis-undecaprenyl phosphate + phosphate  (intracellular)
   Genes: NIDE1080 or MetaCyc_GI4U_1065_MONOMER or MetaCyc_GI4U_2880_MONOMER

10. UDPMurAc(oyl-L-Ala-D-gamma-Glu-L-Lys-D-Ala-D-Ala):undecaprenyl-phosphate phospho-N-acetylmuramoyl-pentapeptide-transferase, EC 2.7.8.13
   undecaprenyldiphosphonato-N-acetylmuramoyl-L-alanyl-D-gamma-glutamyl-L-lysyl-D-alanyl-D-alanine + UMP(2-) <-> UDP-N-acetyl-alpha-D-muramoyl-L-alanyl-gamma-D-glutamyl-L-lysyl-D-alanyl-D-alanine + ditrans,octacis-undecaprenyl phosphate  (intracellular)
   Genes: NIDE0758

11. UDP-N-acetylmuramoyl-L-alanyl-gamma-D-glutamyl-meso-2,6-diaminopimeloyl-D-alanyl-D-alanine:undecaprenyl-phosphate phospho-N-acetylmuramoyl-pentapeptide-transferase, EC 2.7.8.13
   UDP-N-acetylmuramoyl-L-alanyl-D-glutamyl-6-carboxy-L-lysyl-D-alanyl-D-alanine + ditrans,octacis-undecaprenyl phosphate <-> N-acetylmuramoyl-L-alanyl-D-glutamyl-meso-2,6-diaminopimelyl-D-alanyl-D-alanine-diphosphoundecaprenol + UMP(2-)  (intracellular)
   Genes: NIDE0758 or MetaCyc_GI4U_746_MONOMER or MetaCyc_GI4U_3357_MONOMER

12. UDP-N-acetyl-D-glucosamine:undecaprenyl-diphospho-N-acetylmuramoyl-L-alanyl-gamma-D-glutamyl-meso-2,6-diaminopimeloyl-D-alanyl-D-alanine 4-beta-N-acetylglucosaminlytransferase, EC 2.4.1.227
   H(+) + N-acetylmuramoyl-L-alanyl-D-glutamyl-meso-2,6-diaminopimelyl-D-alanyl-D-alanine-diphosphoundecaprenyl-N-acetylglucosamine + UDP <-> N-acetylmuramoyl-L-alanyl-D-glutamyl-meso-2,6-diaminopimelyl-D-alanyl-D-alanine-diphosphoundecaprenol + UDP-N-acetyl-alpha-D-glucosamine(2-)  (intracellular)
   Genes: NIDE0761 or MetaCyc_GI4U_749_MONOMER

13. Phosphoenolpyruvate:UDP-N-acetyl-D-glucosamine 1-carboxyvinyl-transferase, EC 2.5.1.7
   UDP-N-acetyl-alpha-D-glucosamine(2-) + phosphoenolpyruvate <-> UDP-N-acetyl-3-O-(1-carboxylatovinyl)-alpha-D-glucosamine + phosphate  (intracellular)
   Genes: NIDE0979 or MetaCyc_GI4U_965_MONOMER

14. UDP-N-acetyl-D-glucosamine:N-acetyl-alpha-D-muramyl(oyl-L-Ala-gamma-D-Glu-L-Lys-D-Ala-D-Ala)-diphosphoundecaprenol 4-beta-N-acetylglucosaminlytransferase, EC 2.4.1.227
   H(+) + undecaprenyldiphosphonato-N-acetyl-(N-acetylglucosaminyl)muramoyl-L-alanyl-gamma-D-glutamyl-L-lysyl-D-alanyl-D-alanine + UDP <-> undecaprenyldiphosphonato-N-acetylmuramoyl-L-alanyl-D-gamma-glutamyl-L-lysyl-D-alanyl-D-alanine + UDP-N-acetyl-alpha-D-glucosamine(2-)  (intracellular)
   Genes: NIDE0761 or MetaCyc_GI4U_749_MONOMER

Subsystem: Peptidoglycan biosynthesis